Citric Acid Cycle in Marinospirillum alkaliphilum DSM 21637
Subsystem of EMBL GEMs Marinospirillum alkaliphilum DSM 21637, a genome-scale metabolic model of Marinospirillum alkaliphilum DSM 21637. It holds 13 reactions and 18 genes.
The model file names no subsystems; reactions are grouped by the subsystem or pathway that their identifiers have in BiGG, VMH, KEGG or MetaCyc, so a group may be only a fragment of its pathway.

reaction | equation | compartment | EC | gene rule | PMID
Oxoglutarate dehydrogenase (dihydrolipoamide S-succinyltransferase) | CoA + S Succinyldihydrolipoamide => Succinyl-CoA + Dihydrolipoamide | cytosol | 2.3.1.61 | WP_072324616.1 | -
Succinyl-CoA synthetase (ADP-forming) | ATP + CoA + Succinate <=> ADP + Phosphate + Succinyl-CoA | cytosol | 6.2.1.5 | WP_072324618.1 and WP_072324619.1 | -
Fumarase | Fumarate + H2O <=> L-Malate | cytosol | 4.2.1.2 | WP_072326008.1 or WP_072326098.1 | -
Malate dehydrogenase | L-Malate + NAD+ <=> H+ + NADH + Oxaloacetate | cytosol | 1.1.1.37 | WP_072324451.1 or WP_072325587.1 | -
Citrate synthase | Acetyl-CoA + H2O + Oxaloacetate => Citrate + CoA + H+ | cytosol | 2.3.3.3 | WP_072324611.1 | -
Aconitase | Citrate <=> Isocitrate | cytosol | 4.2.1.3 | WP_072326117.1 or WP_072326724.1 | -
Aconitase (half-reaction B, Isocitrate hydro-lyase) | Cis-Aconitate + H2O <=> Isocitrate | cytosol | 4.2.1.3 | WP_072326117.1 or WP_072326724.1 | -
Isocitrate dehydrogenase (NADP) | Isocitrate + NADP+ <=> 2-Oxoglutarate + CO2 + NADPH | cytosol | 1.1.1.42 | WP_072325371.1 | -
2-Oxogluterate dehydrogenase | 2-Oxoglutarate + CoA + NAD+ => CO2 + NADH + Succinyl-CoA | cytosol | 2.3.1.61 | WP_072324616.1 and WP_072324617.1 and WP_072324874.1 | -
Aconitase (half-reaction A, Citrate hydro-lyase) | Citrate <=> Cis-Aconitate + H2O | cytosol | 4.2.1.3 | WP_072326117.1 or WP_072326724.1 | -
Malate dehydrogenase (ubiquinone 8 as acceptor) | L-Malate + Ubiquinone-8 => Oxaloacetate + Ubiquinol-8 | cytosol | - | WP_072327231.1 | -
Malate dehydrogenase (menaquinone 8 as acceptor) | L-Malate + Menaquinone 8 => Menaquinol 8 + Oxaloacetate | cytosol | - | WP_072327231.1 | -
Succinate dehydrogenase | FADH2 + Fumarate => FAD + Succinate | cytosol | 1.3.5.1 | WP_072324612.1 and WP_072324613.1 and WP_072324614.1 and WP_072324615.1 | -